Pathway: O-Antigen nucleotide sugar biosynthesis - Stutzerimonas stutzeri RCH2
KEGG pathway psh00541
Organism: Stutzerimonas stutzeri RCH2 (Prokaryotes > Bacteria > other Gammaproteobacteria > Stutzerimonas)
Derived from the reference map by orthology, which does not show that the pathway is active here.
Class: Metabolism > Glycan biosynthesis and metabolism

dTDP-L-Rha biosynthesis, Glc-1P => dTDP-L-Rha (module M00793, complete in this genome):
1) D-Glucose 1-phosphate => dTDP-glucose. dTTP + D-Glucose 1-phosphate <=> Diphosphate + dTDP-glucose (R02328, EC 2.7.7.24). Catalysed by glucose-1-phosphate thymidylyltransferase: Psest_4263.
2) dTDP-glucose => dTDP-4-oxo-6-deoxy-D-glucose. dTDP-glucose <=> dTDP-4-oxo-6-deoxy-D-glucose + H2O (R06513, EC 4.2.1.46). Catalysed by dTDP-glucose 4,6-dehydratase: Psest_4262.
3) dTDP-4-oxo-6-deoxy-D-glucose <=> dTDP-4-dehydro-beta-L-rhamnose (R06514, EC 5.1.3.13). Catalysed by dTDP-4-dehydrorhamnose 3,5-epimerase: Psest_4264.
4) dTDP-4-dehydro-beta-L-rhamnose => dTDP-L-rhamnose. dTDP-L-rhamnose + NADP+ <=> dTDP-4-dehydro-beta-L-rhamnose + NADPH + H+ (R02777, EC 1.1.1.133). Catalysed by dTDP-4-dehydrorhamnose reductase: Psest_1006, Psest_3573, Psest_4265.

UDP-QuiNAc biosynthesis, UDP-GlcNAc => UDP-QuiNAc (module M01009, complete in this genome):
1) UDP-N-acetyl-alpha-D-glucosamine => UDP-2-acetamido-4-dehydro-2,6-dideoxyglucose. UDP-N-acetyl-alpha-D-glucosamine <=> UDP-2-acetamido-4-dehydro-2,6-dideoxyglucose + H2O (R10266, EC 4.2.1.135). Catalysed by UDP-N-acetylglucosamine 4,6-dehydratase: Psest_1825.
2) UDP-2-acetamido-4-dehydro-2,6-dideoxyglucose => UDP-2-acetamido-2,6-dideoxy-alpha-D-glucose. UDP-2-acetamido-4-dehydro-2,6-dideoxyglucose + NADPH + H+ <=> UDP-2-acetamido-2,6-dideoxy-alpha-D-glucose + NADP+ (R12556, EC 1.1.1.426). Catalysed by UDP-N-acetyl-alpha-D-quinovosamine dehydrogenase: Psest_1823. Alternatively: UDP-2-acetamido-4-dehydro-2,6-dideoxyglucose + NADH + H+ <=> UDP-2-acetamido-2,6-dideoxy-alpha-D-glucose + NAD+ (R12760, EC 1.1.1.426). Catalysed by UDP-N-acetyl-alpha-D-quinovosamine dehydrogenase: Psest_1823.

GDP-L-Fuc biosynthesis, GDP-Man => GDP-L-Fuc (module M01016, complete in this genome):
1) GDP-mannose => GDP-4-dehydro-6-deoxy-D-mannose. GDP-mannose <=> GDP-4-dehydro-6-deoxy-D-mannose + H2O (R00888, EC 4.2.1.47). Catalysed by GDPmannose 4,6-dehydratase: Psest_1818.
2) GDP-4-dehydro-6-deoxy-D-mannose => GDP-L-fucose. GDP-L-fucose + NADP+ <=> GDP-4-dehydro-6-deoxy-D-mannose + NADPH + H+ (R05692, EC 1.1.1.271). Catalysed by GDP-L-fucose synthase: Psest_1819.

CMP-Pse5Ac7Ac biosynthesis, UDP-GlcNAc => CMP-Pse5Ac7Ac (module M01007, partly present):
1) UDP-N-acetyl-alpha-D-glucosamine => UDP-2-acetamido-2,6-dideoxy-beta-L-arabino-hexos-4-ulose. UDP-N-acetyl-alpha-D-glucosamine <=> UDP-2-acetamido-2,6-dideoxy-beta-L-arabino-hexos-4-ulose + H2O (R09697, EC 4.2.1.115). Catalysed by UDP-N-acetylglucosamine 4,6-dehydratase: Psest_1810.
2) UDP-2-acetamido-2,6-dideoxy-beta-L-arabino-hexos-4-ulose => UDP-4-amino-4,6-dideoxy-N-acetyl-beta-L-altrosamine. Reaction R09825. No gene is listed for this step.
3) UDP-4-amino-4,6-dideoxy-N-acetyl-beta-L-altrosamine => UDP-2,4-bis(acetamido)-2,4,6-trideoxy-beta-L-altropyranose. Reaction R09842. No gene is listed for this step.
4) UDP-2,4-bis(acetamido)-2,4,6-trideoxy-beta-L-altropyranose => 2,4-Bis(acetamido)-2,4,6-trideoxy-beta-L-altropyranose. UDP-2,4-bis(acetamido)-2,4,6-trideoxy-beta-L-altropyranose + H2O <=> 2,4-Bis(acetamido)-2,4,6-trideoxy-beta-L-altropyranose + UDP (R09834, EC 3.6.1.57). Catalysed by UDP-2,4-diacetamido-2,4,6-trideoxy-beta-L-altropyranose hydrolase: Psest_1813.
5) 2,4-Bis(acetamido)-2,4,6-trideoxy-beta-L-altropyranose => Pseudaminic acid. Reaction R09841. No gene is listed for this step.
6) Pseudaminic acid => CMP-pseudaminic acid. Pseudaminic acid + CTP <=> CMP-pseudaminic acid + Diphosphate (R09843, EC 2.7.7.81). Catalysed by pseudaminic acid cytidylyltransferase: Psest_1812.

Further reactions:
- CDP-4-dehydro-6-deoxy-D-glucose => CDP-4-dehydro-3,6-dideoxy-D-glucose. CDP-4-dehydro-3,6-dideoxy-D-glucose + NAD+ + H2O <=> CDP-4-dehydro-6-deoxy-D-glucose + NADH + H+ (R03391, EC 1.17.1.1). Catalysed by CDP-4-dehydro-6-deoxyglucose reductase, E3: Psest_3727.
- CDP-4-dehydro-6-deoxy-D-glucose => CDP-4-dehydro-3,6-dideoxy-D-glucose. CDP-4-dehydro-3,6-dideoxy-D-glucose + NADP+ + H2O <=> CDP-4-dehydro-6-deoxy-D-glucose + NADPH + H+ (R03392, EC 1.17.1.1). Catalysed by CDP-4-dehydro-6-deoxyglucose reductase, E3: Psest_3727.
- UDP-N-acetyl-alpha-D-glucosamine <=> UDP-N-acetyl-D-mannosamine (R00420, EC 5.1.3.14). Catalysed by UDP-N-acetylglucosamine 2-epimerase (non-hydrolysing): Psest_0249.
- D-Mannose 1-phosphate <=> GDP-mannose. GTP + D-Mannose 1-phosphate <=> Diphosphate + GDP-mannose (R00885, EC 2.7.7.13). Catalysed by mannose-1-phosphate guanylyltransferase: Psest_1821; mannose-1-phosphate guanylyltransferase / mannose-6-phosphate isomerase: Psest_3174.
- D-Glucose 1-phosphate <=> UDP-glucose. UTP + D-Glucose 1-phosphate <=> Diphosphate + UDP-glucose (R00289, EC 2.7.7.9). Catalysed by UTP--glucose-1-phosphate uridylyltransferase: Psest_2232.
- N-Acetyl-alpha-D-glucosamine 1-phosphate => UDP-N-acetyl-alpha-D-glucosamine. UTP + N-Acetyl-alpha-D-glucosamine 1-phosphate <=> Diphosphate + UDP-N-acetyl-alpha-D-glucosamine (R00416, EC 2.7.7.23). Catalysed by bifunctional UDP-N-acetylglucosamine pyrophosphorylase / glucosamine-1-phosphate N-acetyltransferase: Psest_4352.

Other genes on the map:
- Psest_0069: UDP-galactose 4-epimerase [K01784; EC 5.1.3.2]
- Psest_3572: nucleoside-diphosphate-sugar epimerase [K01784; EC 5.1.3.2]
- Psest_0071: UDP-galactopyranose mutase [K01854; EC 5.4.99.9]

Modules complete in this genome:
- CMP-KDO biosynthesis, ribulose-5P => CMP-KDO (M00063)
- dTDP-L-Rha biosynthesis, Glc-1P => dTDP-L-Rha (M00793)
- GDP-L-Fuc biosynthesis, GDP-Man => GDP-L-Fuc (M01016)
- UDP-QuiNAc biosynthesis, UDP-GlcNAc => UDP-QuiNAc (M01009)
